# Cyanoamino acid metabolism - Vibrio parahaemolyticus BB22OP
KEGG pathway vpb00460
Organism: Vibrio parahaemolyticus BB22OP (Prokaryotes > Bacteria > other Gammaproteobacteria > Vibrio)
Genes are placed on KEGG's reference pathway by orthology. The organism may not use every step.
Class: Metabolism > Metabolism of other amino acids

Reactions:
- L-Asparagine => L-Aspartate. L-Asparagine + H2O <=> L-Aspartate + Ammonia (R00485, EC 3.5.1.1). Catalysed by L-asparaginase: VPBB_A0345, VPBB_1973; L-asparaginase / beta-aspartyl-peptidase: VPBB_2637.
- 3-Cyano-L-alanine => gamma-Glutamyl-beta-cyanoalanine. 3-Cyano-L-alanine + L-Glutamate <=> gamma-Glutamyl-beta-cyanoalanine + H2O (R03970, EC 2.3.2.2). Catalysed by gamma-glutamyltranspeptidase / glutathione hydrolase: VPBB_2843.
- 3-Aminopropiononitrile => gamma-Glutamyl-beta-aminopropiononitrile. 3-Aminopropiononitrile + L-Glutamate <=> gamma-Glutamyl-beta-aminopropiononitrile + H2O (R03971, EC 2.3.2.2). Catalysed by gamma-glutamyltranspeptidase / glutathione hydrolase: VPBB_2843.
- Glycine <=> L-Serine. 5,10-Methylenetetrahydrofolate + Glycine + H2O <=> Tetrahydrofolate + L-Serine (R00945, EC 2.1.2.1). Catalysed by glycine hydroxymethyltransferase: VPBB_0686, VPBB_A0750.
